akk_GCF_000020225.1 (Zhangjyfree/fast-mic-manuscript): curacin A biosynthesis
Organism: an organism or community that the file does not name
3 reactions and 3 genes.

1. malonyl-CoA carboxy-lyase (acetyl-CoA-forming) (rxn00174_c0), EC 4.1.1.9
   H+ + Malonyl-CoA => CO2 + Acetyl-CoA  (cytosol)
   Genes: NC_010655_1_1329

2. Methylmalonyl-CoA carboxy-lyase (rxn03674_c0), EC 4.1.1.9
   Methylmalonyl-CoA => CO2 + Propionyl-CoA  (cytosol)
   Genes: (NC_010655_1_202 and NC_010655_1_205) or NC_010655_1_1329

3. methylmalonyl-CoA carboxy-lyase (rxn15539_c0), EC 4.1.1.9
   H+ + L-methylmalonyl-CoA => CO2 + Propionyl-CoA  (cytosol)
   Genes: (NC_010655_1_202 and NC_010655_1_205) or NC_010655_1_1329